AGORA2 Escherichia coli DEC9E: Tetrahydrobiopterin metabolism
Organism: Escherichia coli DEC9E
3 reactions and 2 genes.

- 6,7-dihydrobiopterin + H+ + NADH -> NAD+ + 5,6,7,8-tetrahydrobiopterin in the cytosol. 6, 7-Dihydropteridine Reductase (EC 1.5.1.34), encoded by BE89_RS21690.
- GTP + H2O -> 7,8-dihydroneopterin 3-triphosphate(4-) + Formate + H+ in the cytosol. GTP Cyclohydrolase I (EC 3.5.4.16), encoded by 868179.3.2828_1.peg.
- 6,7-dihydrobiopterin + H+ + NADPH -> NADP+ + 5,6,7,8-tetrahydrobiopterin in the cytosol. NADPH:6, 7-Dihydropteridine Oxidoreductase Ec:1.5.1.34, encoded by BE89_RS21690.